Cardiolipin Biosynthesis CL(i-13:0/a-13:0/a-15:0/a-13:0) (SMP0055299, PW056216)

Organism: Homo sapiens
Category: Disease

Summary
Cardiolipin (CL) is an important component of the inner mitochondrial membrane where it constitutes about 20% of the total lipid composition. It is essential for the optimal function of numerous enzymes that are involved in mitochondrial energy metabolism. (Wikipedia) Cardiolipin biosynthesis occurs mainly in the mitochondria, but there also exists an alternative synthesis route for CDP-diacylglycerol that takes place in the endoplasmic reticulum. This second route may supplement this pathway. All membrane-localized enzymes are coloured dark green in the image. First, dihydroxyacetone phosphate (or glycerone phosphate) from glycolysis is used by the cytosolic enzyme glycerol-3-phosphate dehydrogenase [NAD(+)] to synthesize sn-glycerol 3-phosphate. Second, the mitochondrial outer membrane enzyme glycerol-3-phosphate acyltransferase esterifies an acyl-group to the sn-1 position of sn-glycerol 3-phosphate to form 1-acyl-sn-glycerol 3-phosphate (lysophosphatidic acid or LPA). Third, the enzyme 1-acyl-sn-glycerol-3-phosphate acyltransferase converts LPA into phosphatidic acid (PA or 1,2-diacyl-sn-glycerol 3-phosphate) by esterifying an acyl-group to the sn-2 position of the glycerol backbone. PA is then transferred to the inner mitochondrial membrane to continue cardiolipin synthesis. Fourth, magnesium-dependent phosphatidate cytidylyltransferase catalyzes the conversion of PA into CDP-diacylglycerol. Fifth, CDP-diacylglycerol--glycerol-3-phosphate 3-phosphatidyltransferase synthesizes phosphatidylglycerophosphate (PGP). Sixth, phosphatidylglycerophosphatase and protein-tyrosine phosphatase dephosphorylates PGP to form phosphatidylglycerol (PG). Last, cardiolipin synthase catalyzes the synthesis of cardiolipin by transferring a phosphatidyl group from a second CDP-diacylglycerol to PG. It requires a divalent metal cation cofactor. Newly synthesized cardiolipins undergo remodeling, a process carried out by the enzyme tafazzin. A mutated tafazzin gene disrupts this post-synthetic remodeling and causes Barth syndrome (BTHS), an X-linked human disease (PMID: 16973164). BTHS patients seem to lack acyl specificity and consequently, many potential cardiolipin species can exist (PMID: 16226238).

Steps
1. NADH + Dihydroxyacetone phosphate + Hydrogen Ion => NAD + Glycerol 3-phosphate; catalysed by Glycerol-3-phosphate dehydrogenase [NAD(+)], cytoplasmic (GPD1)
2. Isotridecanoyl-CoA + Glycerol 3-phosphate => Coenzyme A + LPA(i-13:0/0:0); catalysed by Glycerol-3-phosphate acyltransferase 1, mitochondrial (GPAM)
3. Anteisotridecanoyl-CoA + LPA(i-13:0/0:0) => Coenzyme A + PA(i-13:0/a-13:0); catalysed by 1-acyl-sn-glycerol-3-phosphate acyltransferase epsilon (AGPAT5)
4. Cytidine triphosphate + PA(i-13:0/a-13:0) => CDP-DG(i-13:0/a-13:0) + Pyrophosphate; catalysed by Phosphatidate cytidylyltransferase 2 (CDS2); EC 2.7.7.41
5. CDP-DG(i-13:0/a-13:0) + Glycerol 3-phosphate => Cytidine monophosphate + PGP(i-13:0/a-13:0); catalysed by CDP-diacylglycerol--glycerol-3-phosphate 3-phosphatidyltransferase, mitochondrial (PGS1); EC 2.7.8.5
6. PGP(i-13:0/a-13:0) + Water => PG(i-13:0/a-13:0) + Phosphate; catalysed by Phosphatidylglycerophosphatase and protein-tyrosine phosphatase 1 (PTPMT1)
7. PG(i-13:0/a-13:0) + CDP-DG(a-15:0/a-13:0) => Cytidine monophosphate + CL(i-13:0/a-13:0/a-15:0/a-13:0); catalysed by Cardiolipin synthase (CRLS1)

Linked pathways
Glycolysis via Dihydroxyacetone phosphate

Proteins
Phosphatidate cytidylyltransferase 2 (CDS2, O95674); Cardiolipin synthase (CRLS1, Q9UJA2); CDP-diacylglycerol--glycerol-3-phosphate 3-phosphatidyltransferase, mitochondrial (PGS1, Q32NB8); Glycerol-3-phosphate acyltransferase 1, mitochondrial (GPAM, Q9HCL2); Glycerol-3-phosphate dehydrogenase [NAD(+)], cytoplasmic (GPD1, P21695); Phosphatidylglycerophosphatase and protein-tyrosine phosphatase 1 (PTPMT1, Q8WUK0); 1-acyl-sn-glycerol-3-phosphate acyltransferase epsilon (AGPAT5, Q9NUQ2)

Metabolites
Anteisotridecanoyl-CoA; CDP-DG(a-15:0/a-13:0); CDP-DG(i-13:0/a-13:0); CL(i-13:0/a-13:0/a-15:0/a-13:0); Coenzyme A; Cytidine monophosphate; Cytidine triphosphate; Dihydroxyacetone phosphate; Glycerol 3-phosphate; Hydrogen Ion; Isotridecanoyl-CoA; LPA(i-13:0/0:0); NAD; NADH; PA(i-13:0/a-13:0); PG(i-13:0/a-13:0); PGP(i-13:0/a-13:0); Phosphate; Pyrophosphate; Water

References
PMID 16678169, PMID 21173190, PMID 22409430, PMID 18238778, PMID 16460752, PMID 24549054, PMID 7772607, PMID 14702039, PMID 17974005